Pathway: Degradation of aromatic compounds - Streptomyces hundungensis
KEGG pathway shun01220
Organism: Streptomyces hundungensis (Prokaryotes > Bacteria > Actinomycetota > Streptomyces)
The steps and any description are KEGG's general ones. This genome's genes are matched to them by orthology.
Class: Pathway map

Microorganisms are known to be capable of degrading diverse chemical substances including man-made chemicals in the environment that are mostly aromatic compounds. This diagram illustrates combination patterns of reaction modules for biodegradation of aromatic compounds, consisting of three main types of ring dihydroxylation modules, followed by meta- or ortho-cleavage modules, together with an optional preprocessing module for converting methyl group to carboxyl group on the aromatic ring.

Reactions:
2-Hydroxymuconate <=> gamma-Oxalocrotonate (R03966, EC 5.3.2.6). Catalysed by 4-oxalocrotonate tautomerase: DWB77_01724, xylH_4 (DWB77_04972).
2-Hydroxy-5-methyl-cis,cis-muconate <=> 2-Oxo-5-methyl-cis-muconate (R05389, EC 5.3.2.6). Catalysed by 4-oxalocrotonate tautomerase: DWB77_01724, xylH_4.
trans-Cinnamate => cis-3-(3-Carboxyethenyl)-3,5-cyclohexadiene-1,2-diol. trans-Cinnamate + Oxygen + NADH + H+ <=> cis-3-(3-Carboxyethenyl)-3,5-cyclohexadiene-1,2-diol + NAD+ (R06783, EC 1.14.12.19). Catalysed by 3-phenylpropionate/trans-cinnamate dioxygenase ferredoxin reductase component: andAa (DWB77_05272), thcD (DWB77_05623); 3-phenylpropionate/trans-cinnamate dioxygenase ferredoxin component: bphA3 (DWB77_05818).
trans-3-Hydroxycinnamate => trans-2,3-Dihydroxycinnamate. trans-3-Hydroxycinnamate + Oxygen + NADH + H+ <=> trans-2,3-Dihydroxycinnamate + H2O + NAD+ (R06787, EC 1.14.13.127). Catalysed by 3-(3-hydroxy-phenyl)propionate hydroxylase: mhpA (DWB77_02064).
p-Tolualdehyde => Toluate. p-Tolualdehyde + NADP+ + H2O <=> Toluate + NADPH + H+ (R05289, EC 1.2.1.28). Catalysed by benzaldehyde dehydrogenase (NAD): xylC (DWB77_01262).
2-Methylbenzaldehyde => o-Toluate. 2-Methylbenzaldehyde + NADP+ + H2O <=> o-Toluate + NADPH + H+ (R05663, EC 1.2.1.28). Catalysed by benzaldehyde dehydrogenase (NAD): xylC.
3-Methylbenzaldehyde => m-Methylbenzoate. 3-Methylbenzaldehyde + NADP+ + H2O <=> m-Methylbenzoate + NADPH + H+ (R05664, EC 1.2.1.28). Catalysed by benzaldehyde dehydrogenase (NAD): xylC.
2-Hydroxy-5-carboxymethylmuconate semialdehyde => 5-Carboxymethyl-2-hydroxymuconate. 2-Hydroxy-5-carboxymethylmuconate semialdehyde + NAD+ + H2O <=> 5-Carboxymethyl-2-hydroxymuconate + NADH + H+ (R04418, EC 1.1.1.312). Catalysed by 2-hydroxy-4-carboxymuconate semialdehyde hemiacetal dehydrogenase: ligC_2 (DWB77_01946).
5-Carboxymethyl-2-hydroxymuconate <=> 5-Carboxy-2-oxohept-3-enedioate (R04379, EC 5.3.3.10). Catalysed by 5-carboxymethyl-2-hydroxymuconate isomerase: DWB77_05471.
p-Cumate => cis-2,3-Dihydroxy-2,3-dihydro-p-cumate. p-Cumate + Oxygen + NADH + H+ <=> cis-2,3-Dihydroxy-2,3-dihydro-p-cumate + NAD+ (R05247, EC 1.14.12.25). Catalysed by p-cumate 2,3-dioxygenase subunit alpha: antA (DWB77_04977); p-cumate 2,3-dioxygenase subunit beta: hcaF (DWB77_04978).
2-Oxo-2,3-dihydrofuran-5-acetate => 3-Oxoadipate. 2-Oxo-2,3-dihydrofuran-5-acetate + H2O <=> 3-Oxoadipate (R02991, EC 3.1.1.24). Catalysed by 3-oxoadipate enol-lactonase / 4-carboxymuconolactone decarboxylase: catD_1 (DWB77_01663).
Benzaldehyde => Benzoate. Benzaldehyde + NAD+ + H2O <=> Benzoate + NADH + H+ (R01419, EC 1.2.1.28). Catalysed by benzaldehyde dehydrogenase (NAD): xylC.
2-Carboxy-2,5-dihydro-5-oxofuran-2-acetate => 2-Oxo-2,3-dihydrofuran-5-acetate. 2-Carboxy-2,5-dihydro-5-oxofuran-2-acetate <=> 2-Oxo-2,3-dihydrofuran-5-acetate + CO2 (R03470, EC 4.1.1.44). Catalysed by 4-carboxymuconolactone decarboxylase: DWB77_00103, DWB77_04979, DWB77_06647; 3-oxoadipate enol-lactonase / 4-carboxymuconolactone decarboxylase: catD_1.
4-Hydroxybenzoate => 3,4-Dihydroxybenzoate. 4-Hydroxybenzoate + Oxygen + NADPH + H+ <=> 3,4-Dihydroxybenzoate + NADP+ + H2O (R01298, EC 1.14.13.2). Catalysed by p-hydroxybenzoate 3-monooxygenase: praI (DWB77_01941).
3-Hydroxybenzaldehyde => 3-Hydroxybenzoate. 3-Hydroxybenzaldehyde + NAD+ + H2O <=> 3-Hydroxybenzoate + NADH + H+ (R07667, EC 1.2.1.28). Catalysed by benzaldehyde dehydrogenase (NAD): xylC.
2-Hydroxy-5-carboxymethylmuconate semialdehyde => 5-Carboxymethyl-2-hydroxymuconate. 2-Hydroxy-5-carboxymethylmuconate semialdehyde + NADP+ + H2O <=> 5-Carboxymethyl-2-hydroxymuconate + NADPH + H+ (R04419, EC 1.1.1.312). Catalysed by 2-hydroxy-4-carboxymuconate semialdehyde hemiacetal dehydrogenase: ligC_2.
Phenol => 4-Hydroxybenzoate. 4-Hydroxybenzoate <=> Phenol + CO2 (R01238, EC 4.1.1.61). Catalysed by flavin prenyltransferase: ubiX (DWB77_03360).
Adipate semialdehyde => Adipate. Adipate semialdehyde + NADP+ + H2O <=> Adipate + NADPH + H+ (R05099, EC 1.2.1.4). Catalysed by NADP-dependent aldehyde dehydrogenase: aldH (DWB77_05847).
3-(3-Hydroxyphenyl)propanoic acid => 3-(2,3-Dihydroxyphenyl)propanoate. 3-(3-Hydroxyphenyl)propanoic acid + Oxygen + NADH + H+ <=> 3-(2,3-Dihydroxyphenyl)propanoate + H2O + NAD+ (R06786, EC 1.14.13.127). Catalysed by 3-(3-hydroxy-phenyl)propionate hydroxylase: mhpA.
Phenylpropanoate => cis-3-(Carboxy-ethyl)-3,5-cyclo-hexadiene-1,2-diol. Phenylpropanoate + Oxygen + NADH + H+ <=> cis-3-(Carboxy-ethyl)-3,5-cyclo-hexadiene-1,2-diol + NAD+ (R06782, EC 1.14.12.19). Catalysed by 3-phenylpropionate/trans-cinnamate dioxygenase ferredoxin reductase component: andAa, thcD; 3-phenylpropionate/trans-cinnamate dioxygenase ferredoxin component: bphA3.
1-Hydroxymethylnaphthalene => 1-Naphthaldehyde. 1-Hydroxymethylnaphthalene + NAD+ <=> 1-Naphthaldehyde + NADH + H+ (R06917, EC 1.1.1.1). Catalysed by S-(hydroxymethyl)glutathione dehydrogenase / alcohol dehydrogenase: DWB77_05404, DWB77_06018; alcohol dehydrogenase, propanol-preferring: adhT (DWB77_06907).
(2-Naphthyl)methanol => 2-Naphthaldehyde. (2-Naphthyl)methanol + NAD+ <=> 2-Naphthaldehyde + NADH + H+ (R06927, EC 1.1.1.1). Catalysed by S-(hydroxymethyl)glutathione dehydrogenase / alcohol dehydrogenase: DWB77_05404, DWB77_06018; alcohol dehydrogenase, propanol-preferring: adhT.
